V_parvula (behzadk/ParaGEM): Amino Acid Metabolism
Organism: an organism or community that the file does not name
3 reactions and 2 genes.
The model file names no subsystems; reactions are grouped by the subsystem or pathway that their identifiers have in BiGG, VMH, KEGG or MetaCyc, so a group may be only a fragment of its pathway.

1. LL-diaminopimelate aminotransferase (LDAPAT), EC 2.6.1.83
   LL-2,6-Diaminoheptanedioate + 2-Oxoglutarate -> L-Glutamate + H+ + H2O + 2,3,4,5-Tetrahydrodipicolinate  (cytosol)
   Genes: ACZ24015_1

2. Ornithine transacetylase (ORNTAC), EC 2.3.1.35
   N2-Acetyl-L-ornithine + L-Glutamate <-> N-Acetyl-L-glutamate + Ornithine  (cytosol)
   Genes: ACZ24982_1

3. Pyridoxal-5-phosphate synthase (PLPS)
   Glyceraldehyde 3-phosphate + L-Glutamine + Alpha-D-Ribose 5-phosphate -> L-Glutamate + H+ + 3 H2O + Phosphate + Pyridoxal 5'-phosphate  (cytosol)